AGORA2 Escherichia coli 174900: Tryptophan metabolism
Organism: Escherichia coli 174900
18 reactions and 26 genes.

reaction | equation | compartment | EC | gene rule | PMID
5HLTDL: 5-Hydroxy-L-Tryptophan Decarboxy-Lyase | 5-hydroxy-L-tryptophan + H+ -> CO2 + Serotonin | cytosol | 4.1.1.28 | WP_001005600.1 or EC174900_RS22785 | -
5HXKYNDCL: 5-Hydroxykynurenamine Decarboxy-Lyase | 5-hydroxykynurenine + H+ -> 5-Hydroxykynurenamine + CO2 | cytosol | 4.1.1.28 | WP_001005600.1 or EC174900_RS22785 | -
ACACT1r: Acetyl Coenzyme A C-Acetyltransferase | 2 Acetyl-CoA <-> Acetoacetyl-CoA + CoA | cytosol | 2.3.1.9 | (WP_000438788.1 or EC174900_RS22045 or WP_000531954.1 or EC174900_RS13945) or (EC174900_RS22045 or WP_000656045.1 or EC174900_RS16655 or EC174900_RS13945) | -
ANS: anthranilate synthase | chorismate + L-glutamine -> anthranilate + L-glutamate + H+ + Pyruvate | cytosol | 4.1.3.27 | 1116003.3.1630_2_5.peg or 1116003.3.1631_1.peg | -
ANPRT: anthranilate phosphoribosyltransferase | anthranilate + 5-Phospho-alpha-D-ribose 1-diphosphate -> Diphosphate + N-(5-Phospho-D-ribosyl)anthranilate | cytosol | 2.4.2.18 | 1116003.3.1630_2_5.peg | -
PRAI: phosphoribosylanthranilate isomerase | N-(5-Phospho-D-ribosyl)anthranilate <-> 1-(2-Carboxyphenylamino)-1-deoxy-D-ribulose 5-phosphate | cytosol | 5.3.1.24 | 1116003.3.1629_9_6.peg | -
IGPS: indole-3-glycerol-phosphate synthase | 1-(2-Carboxyphenylamino)-1-deoxy-D-ribulose 5-phosphate + H+ -> C-(3-Indolyl)-glycerol 3-phosphate + CO2 + H2O | cytosol | 4.1.1.48 | 1116003.3.1629_9_6.peg | -
TRPS1: tryptophan synthase (indoleglycerol phosphate) | C-(3-Indolyl)-glycerol 3-phosphate + L-serine -> Glyceraldehyde 3-phosphate + H2O + L-tryptophan | cytosol | 4.2.1.20 | 1116003.3.1627_10.peg or 1116003.3.1628_11.peg | -
TRPS3r: (1S,2R)-1-C-(indol-3-yl)glycerol 3-phosphate | C-(3-Indolyl)-glycerol 3-phosphate <-> Glyceraldehyde 3-phosphate + Indole | cytosol | 4.2.1.20 | (EC174900_RS08355 and EC174900_RS08350) or EC174900_RS03325 | -
TRPS2: tryptophan synthase (indole) | Indole + L-serine -> H2O + L-tryptophan | cytosol | 4.2.1.122, 4.2.1.20 | (EC174900_RS08355 and EC174900_RS08350) or EC174900_RS03325 | -
LTDCL: L-Tryptophan Decarboxy-Lyase | H+ + L-tryptophan -> CO2 + Tryptamine | cytosol | 4.1.1.28 | EC174900_RS22785 or WP_001005600.1 | -
L_TRPCOO: Tryptophan 2-monooxygenase | O2 + L-tryptophan -> CO2 + H2O + Indole-3-acetamide | cytosol | 1.13.12.3 | - | -
TRPAS2i: Tryptophanase (L-tryptophan) irreversible | H2O + L-tryptophan -> Indole + Ammonium + Pyruvate | cytosol | - | - | -
ANS2: anthranilate synthase 2 | chorismate + Ammonium -> anthranilate + H2O + H+ + Pyruvate | cytosol | 4.1.3.27 | (EC174900_RS08370 and EC174900_RS08365) or (EC174900_RS03150 or WP_000052173.1) | -
FEDHPNTOR: 5-(2-Formylethyl)-4,6-dihydroxypicolinate: NADP+ Oxidoreductase | 5-(beta-Formylethyl)-4,6-dihydroxypicolinate + H2O + NADP+ <-> 5-(beta-Carboxyethyl)-4,6-dihydroxypicolinate + 2 H+ + NADPH | cytosol | - | WP_001289165.1 or EC174900_RS19845 or WP_000799956.1 | -
FEDHPOR: 5-(2-Formylethyl)-4,6-dihydroxypicolinate: NAD+ Oxidoreductase | 5-(beta-Formylethyl)-4,6-dihydroxypicolinate + H2O + NAD+ <-> 5-(beta-Carboxyethyl)-4,6-dihydroxypicolinate + 2 H+ + NADH | cytosol | - | WP_000799956.1 or WP_001289165.1 or EC174900_RS19845 | -
HMR_4227: Catalase | 2 3-hydroxyanthranilate + 4 O2 -> Cinnavalininate + 2 Hydrogen peroxide + 4 H+ + 2 superoxide | cytosol | 1.11.1.6 | EC174900_RS10770 or EC174900_RS22715 | -
PCLAD: Picolinic Acid Decarboxylase | cis,cis-2-amino-3-(3-oxoprop-1-enyl)but-2-enedioate + H+ -> 2-aminomuconate 6-semialdehyde(1-) + CO2 | cytosol | 4.1.1.45 | WP_001298201.1 | -